# Cardiolipin Biosynthesis CL(i-16:0/17:0/i-19:0/i-22:0) (PW323755)

Organism: Mus musculus
Category: Metabolic
Propagated by homology from PW239729

## Description
Cardiolipin (CL) is an important component of the inner mitochondrial membrane where it constitutes about 20% of the total lipid composition. It is essential for the optimal function of numerous enzymes that are involved in mitochondrial energy metabolism (Wikipedia). Cardiolipin biosynthesis occurs mainly in the mitochondria, but there also exists an alternative synthesis route for CDP-diacylglycerol that takes place in the endoplasmic reticulum. This second route may supplement this pathway. All membrane-localized enzymes are coloured dark green in the image. First, dihydroxyacetone phosphate (or glycerone phosphate) from glycolysis is used by the cytosolic enzyme glycerol-3-phosphate dehydrogenase [NAD(+)] to synthesize sn-glycerol 3-phosphate. Second, the mitochondrial outer membrane enzyme glycerol-3-phosphate acyltransferase esterifies an acyl-group to the sn-1 position of sn-glycerol 3-phosphate to form 1-acyl-sn-glycerol 3-phosphate (lysophosphatidic acid or LPA). Third, the enzyme 1-acyl-sn-glycerol-3-phosphate acyltransferase converts LPA into phosphatidic acid (PA or 1,2-diacyl-sn-glycerol 3-phosphate) by esterifying an acyl-group to the sn-2 position of the glycerol backbone. PA is then transferred to the inner mitochondrial membrane to continue cardiolipin synthesis. Fourth, magnesium-dependent phosphatidate cytidylyltransferase catalyzes the conversion of PA into CDP-diacylglycerol. Fifth, CDP-diacylglycerol--glycerol-3-phosphate 3-phosphatidyltransferase synthesizes phosphatidylglycerophosphate (PGP). Sixth, phosphatidylglycerophosphatase and protein-tyrosine phosphatase dephosphorylates PGP to form phosphatidylglycerol (PG). Last, cardiolipin synthase catalyzes the synthesis of cardiolipin by transferring a phosphatidyl group from a second CDP-diacylglycerol to PG. It requires a divalent metal cation cofactor.

## Reactions among these elements
1. Dihydroxyacetone phosphate + NADH => Glycerol 3-phosphate + NAD; catalyst: Glycerol-3-phosphate dehydrogenase [NAD(+)], cytoplasmic (Gpd1)

## Proteins
Glycerol-3-phosphate dehydrogenase [NAD(+)], cytoplasmic (Gpd1, P13707); Glycerol-3-phosphate dehydrogenase [NAD(+)], cytoplasmic (Gpd1, Q5DTS5); 1-Acyl-sn-glycerol-3-phosphate acyltransferase epsilon (Agpat5, Q9D1E8); 1-acyl-sn-glycerol-3-phosphate acyltransferase epsilon (Agpat5, Q8CGN6); Phosphatidate cytidylyltransferase 2 (Cds2, Q99L43); Phosphatidate cytidylyltransferase 2 (Cds2, Q6NSU1); CDP-diacylglycerol--glycerol-3-phosphate 3-phosphatidyltransferase, mitochondrial (Pgs1, Q8BHF7); CDP-diacylglycerol--glycerol-3-phosphate 3-phosphatidyltransferase, mitochondrial (Pgs1, Q8R4R7); Phosphatidylglycerophosphatase and protein-tyrosine phosphatase 1 (Ptpmt1, Q66GT5); Phosphatidylglycerophosphatase and protein-tyrosine phosphatase 1 (Ptpmt1, Q9D622); Glycerol-3-phosphate acyltransferase; Cardiolipin synthase

## Genes in the diagram
Gpam, Crls1

## Metabolites
CDP-DG(i-19:0/i-22:0); Coenzyme A; Cytidine monophosphate; Cytidine triphosphate; Dihydroxyacetone phosphate; Glycerol 3-phosphate; Heptadecanoyl-CoA; Hydrogen Ion; Isohexadecanoyl-CoA; NAD; NADH; PG(16:0/16:0); Phosphate; Pyrophosphate; Water